Pseudomonas_GM17_pacbio.gbk_genome_proteins_newids (pranjan77/syncom_tests): Methionine Metabolism
Organism: an organism or community that the file does not name
11 reactions and 5 genes.
The model file names no subsystems; reactions are grouped by the subsystem or pathway that their identifiers have in BiGG, VMH, KEGG or MetaCyc, so a group may be only a fragment of its pathway.

1. O acetylhomoserine  thiol  lyase, EC 2.5.1.49
   O Acetyl L homoserine + Methanethiol -> Acetate + H+ + L-Methionine  (cytosol)

2. Metb1 (rev), EC 2.5.1.48
   O Acetyl L homoserine + L-Cysteine <-> Acetate + L-Cystathionine + H+  (cytosol)

3. MS_1
   L-Homocysteine + 5 Methyltetrahydropteroyltri L glutamate C25H36N8O12 <-> Tetrahydropteroyltri L glutamate C24H34N8O12 + L-Methionine  (cytosol)
   Genes: Pseudomonas_GM17_pacbio_PROKKA_03044

4. O acetylhomoserine  thiol  lyase, EC 2.5.1.49
   O Acetyl L homoserine + Hydrogen sulfide -> Acetate + H+ + L-Homocysteine  (cytosol)
   Genes: Pseudomonas_GM17_pacbio_PROKKA_04006

5. Adenosylhomocysteinase, EC 3.3.1.1
   S-Adenosyl-L-homocysteine + H2O <-> Adenosine + L-Homocysteine  (cytosol)
   Genes: Pseudomonas_GM17_pacbio_PROKKA_00182

6. Cystathionine beta synthase, EC 4.2.1.22
   L-Homocysteine + L-Serine -> L-Cystathionine + H2O  (cytosol)
   Genes: Pseudomonas_GM17_pacbio_PROKKA_00537 or Pseudomonas_GM17_pacbio_PROKKA_02379

7. Homocysteine Methyltransferase, EC 2.1.1.10
   L-Homocysteine + S-Methyl-L-methionine -> H+ + 2 L-Methionine  (cytosol)
   Genes: Pseudomonas_GM17_pacbio_PROKKA_00537

8. 5 methyltetrahydropteroyltriglutamate homocysteine S methyltransferase, EC 2.1.1.14
   L-Homocysteine + 5 Methyltetrahydropteroyltri L glutamate C25H36N8O12 -> Tetrahydropteroyltri L glutamate C24H34N8O12 + L-Methionine  (cytosol)

9. O-succinylhomoserine lyase (H2S), EC 2.5.1.-, 2.5.1.48
   Hydrogen sulfide + O-Succinyl-L-homoserine <-> H+ + L-Homocysteine + Succinate  (cytosol)

10. Cytosine 5 methyltransferase, EC 2.1.1.37
   S-Adenosyl-L-methionine + Cytosine <-> 5-Methylcytosine + S-Adenosyl-L-homocysteine + H+  (cytosol)

11. O-succinylhomoserine lyase (L-cysteine), EC 2.5.1.48
   L-Cysteine + O-Succinyl-L-homoserine -> L-Cystathionine + H+ + Succinate  (cytosol)

Genes: Pseudomonas_GM17_pacbio_PROKKA_00182, Pseudomonas_GM17_pacbio_PROKKA_04006, Pseudomonas_GM17_pacbio_PROKKA_00537, Pseudomonas_GM17_pacbio_PROKKA_02379, Pseudomonas_GM17_pacbio_PROKKA_03044